# De Novo Triacylglycerol Biosynthesis TG(8:0/8:0/i-18:0) (SMP0037366, PW038269)

Organism: Homo sapiens
Category: Metabolic

## Summary
A triglyceride (TG, triacylglycerol, TAG, or triacylglyceride) is an ester derived from glycerol and three fatty acids. Triglycerides are the main constituents of body fat in humans and other animals, as well as vegetable fat. They are also present in the blood to enable the bidirectional transference of adipose fat and blood glucose from the liver, and are a major component of human skin oils. (Wikipedia) De novo biosynthesis of triglycerides is also known as the phosphatidic acid pathway, and it is mainly associated with the liver and adipose tissue. All membrane-localized enzymes are coloured dark green in the image. First, dihydroxyacetone phosphate (or glycerone phosphate) from glycolysis is used by the cytosolic enzyme glycerol-3-phosphate dehydrogenase [NAD(+)] to synthesize sn-glycerol 3-phosphate. Second, the mitochondrial outer membrane enzyme glycerol-3-phosphate acyltransferase esterifies an acyl-group to the sn-1 position of sn-glycerol 3-phosphate to form 1-acyl-sn-glycerol 3-phosphate (lysophosphatidic acid or LPA). The next three steps are localized to the endoplasmic reticulum membrane. The enzyme 1-acyl-sn-glycerol-3-phosphate acyltransferase converts LPA into phosphatidic acid (1,2-diacyl-sn-glycerol 3-phosphate) by esterifying an acyl-group to the sn-2 position of the glycerol backbone. Next, magnesium-dependent phosphatidate phosphatase catalyzes the conversion of phosphatidic acid into diacylglycerol. Last, the enzyme diacylglycerol O-acyltransferase synthesizes triacylglycerol from diacylglycerol and a fatty acyl-CoA.

## Steps
1. NADH + Dihydroxyacetone phosphate + Hydrogen Ion => NAD + Glycerol 3-phosphate; catalyst: Glycerol-3-phosphate dehydrogenase [NAD(+)], cytoplasmic (GPD1)
2. Octanoyl-CoA + Glycerol 3-phosphate => Coenzyme A + LPA(8:0/0:0); catalyst: Glycerol-3-phosphate acyltransferase 1, mitochondrial (GPAM)
3. LPA(8:0/0:0) + Octanoyl-CoA => Coenzyme A + PA(8:0/8:0); catalyst: 1-acyl-sn-glycerol-3-phosphate acyltransferase alpha (AGPAT1)
4. PA(8:0/8:0) + Water => DG(8:0/8:0/0:0) + Phosphate; catalyst: Phosphatidate phosphatase LPIN1 (LPIN1)
5. Isooctadecanoyl-CoA + DG(8:0/8:0/0:0) => Coenzyme A + TG(8:0/8:0/i-18:0); catalyst: Diacylglycerol O-acyltransferase 1 (DGAT1)

## Linked pathways
Glycolysis via Dihydroxyacetone phosphate

## Proteins
Glycerol-3-phosphate acyltransferase 1, mitochondrial (GPAM, Q9HCL2); Glycerol-3-phosphate dehydrogenase [NAD(+)], cytoplasmic (GPD1, P21695); 1-acyl-sn-glycerol-3-phosphate acyltransferase alpha (AGPAT1, Q99943); Diacylglycerol O-acyltransferase 1 (DGAT1, O75907); Phosphatidate phosphatase LPIN1 (LPIN1, Q14693)

## Metabolites
Coenzyme A; DG(8:0/8:0/0:0); Dihydroxyacetone phosphate; Glycerol 3-phosphate; Hydrogen Ion; Isooctadecanoyl-CoA; LPA(8:0/0:0); NAD; NADH; Octanoyl-CoA; PA(8:0/8:0); Phosphate; TG(8:0/8:0/i-18:0); Water

## References
PMID 18238778, PMID 21873652, PMID 16214399, PMID 8944226, PMID 24549054, PMID 7772607, PMID 14702039, PMID 17974005